One subsystem of Lactobacillus salivarius strain KLF007 (Tjmoutinho/Lactobacillus), a genome-scale metabolic model of Ligilactobacillus salivarius: 11 reactions and 15 genes.
The model file names no subsystems; reactions are grouped by the subsystem or pathway that their identifiers have in BiGG, VMH, KEGG or MetaCyc, so a group may be only a fragment of its pathway.

- H2O + NADP + 4-Oxobutanoate -> NADPH + Succinate + 2 H+ in the cytosol. Succinate-semialdehyde:NADP+ oxidoreductase (EC 1.2.1.16, 1.2.1.79), encoded by 1624__SBML_DOT[SBML_DOT__peg_._34.
- H2O + N-Acetyl-L-aspartate <-> Acetate + L-Aspartate in the cytosol. N-Acetyl-L-aspartate amidohydrolase (EC 3.5.1.15), encoded by 1624__SBML_DOT[SBML_DOT__peg_._1534.
- ATP + NH3 + L-Aspartate -> PPi + AMP + 2 H+ + L-Asparagine in the cytosol. L-Aspartate:ammonia ligase (AMP-forming) (EC 6.3.1.1, 6.3.5.4), encoded by 1624__SBML_DOT[SBML_DOT__peg_._1932.
- H2O + L-Asparagine -> NH3 + L-Aspartate in the cytosol. L-Asparagine amidohydrolase (EC 3.5.1.1, 3.5.1.38), encoded by 1624__SBML_DOT[SBML_DOT__peg_._13 or 1624__SBML_DOT[SBML_DOT__peg_._482.
- 2-Oxoglutarate + L-Aspartate <-> L-Glutamate + Oxaloacetate in the cytosol. L-Aspartate:2-oxoglutarate aminotransferase (EC 2.6.1.1), encoded by 1624__SBML_DOT[SBML_DOT__peg_._1385 or 1624__SBML_DOT[SBML_DOT__peg_._139 or 1624__SBML_DOT[SBML_DOT__peg_._1702.
- ATP + NH3 + L-Glutamate -> ADP + Phosphate + L-Glutamine + H+ in the cytosol. L-Glutamate:ammonia ligase (ADP-forming) (EC 6.3.1.2), encoded by 1624__SBML_DOT[SBML_DOT__peg_._806.
- H2O + NADP + L-Glutamate <-> NADPH + NH3 + 2-Oxoglutarate + H+ in the cytosol. L-Glutamate:NADP+ oxidoreductase (deaminating) (EC 1.4.1.3, 1.4.1.4), encoded by 1624__SBML_DOT[SBML_DOT__peg_._35.
- ATP + L-Aspartate + Citrulline <-> PPi + AMP + 2 H+ + L-Argininosuccinate in the cytosol. L-Citrulline:L-aspartate ligase (AMP-forming) (EC 6.3.4.5), encoded by 1624__SBML_DOT[SBML_DOT__peg_._144 or 1624__SBML_DOT[SBML_DOT__peg_._1754.
- L-Argininosuccinate <-> L-Arginine + Fumarate in the cytosol. 2-(Nomega-L-arginino)succinate arginine-lyase (fumarate-forming) (EC 4.3.2.1), encoded by 1624__SBML_DOT[SBML_DOT__peg_._143 or 1624__SBML_DOT[SBML_DOT__peg_._1753.
- H2O + NAD + 4-Oxobutanoate -> NADH + Succinate + 2 H+ in the cytosol. Succinate-semialdehyde:NAD+ oxidoreductase (EC 1.2.1.16, 1.2.1.24), encoded by 1624__SBML_DOT[SBML_DOT__peg_._34.
- H2O + 2 ATP + CO2 + NH3 <-> 2 ADP + Phosphate + 3 H+ + Carbamoylphosphate in the cytosol. Carbon-dioxide:ammonia ligase (ADP-forming,carbamate-phosphorylating) (EC 6.3.4.16, 6.3.4.16-), encoded by 1624__SBML_DOT[SBML_DOT__peg_._176.

Genes: 1624__SBML_DOT[SBML_DOT__peg_._34, 1624__SBML_DOT[SBML_DOT__peg_._143, 1624__SBML_DOT[SBML_DOT__peg_._1753, 1624__SBML_DOT[SBML_DOT__peg_._1534, 1624__SBML_DOT[SBML_DOT__peg_._1932, 1624__SBML_DOT[SBML_DOT__peg_._806, 1624__SBML_DOT[SBML_DOT__peg_._176, 1624__SBML_DOT[SBML_DOT__peg_._35, 1624__SBML_DOT[SBML_DOT__peg_._1385, 1624__SBML_DOT[SBML_DOT__peg_._139, 1624__SBML_DOT[SBML_DOT__peg_._1702, 1624__SBML_DOT[SBML_DOT__peg_._144, 1624__SBML_DOT[SBML_DOT__peg_._1754, 1624__SBML_DOT[SBML_DOT__peg_._13, 1624__SBML_DOT[SBML_DOT__peg_._482

Subsystem: Alanine, aspartate and glutamate metabolism